1947718.0 (lanl/friendlyNets): Methane metabolism
Organism: Treponema sp. UBA3862
4 reactions and 3 genes.
The model file names no subsystems; reactions are grouped by the subsystem or pathway that their identifiers have in BiGG, VMH, KEGG or MetaCyc, so a group may be only a fragment of its pathway.

- Formaldehyde + GSH <-> S-(Hydroxymethyl)glutathione in the cytosol. S-(hydroxymethyl)glutathione synthase (EC 4.4.1.22), no gene assigned.
- D-fructose-6-phosphate + ATP -> D-fructose-1,6-bisphosphate + ADP + H+ in the cytosol. ATP:D-fructose-6-phosphate 1-phosphotransferase (EC 2.7.1.11), encoded by MCR5171844.1.
- H2O + D-fructose-1,6-bisphosphate -> Phosphate + D-fructose-6-phosphate in the cytosol. D-Fructose-1,6-bisphosphate 1-phosphohydrolase (EC 3.1.3.11), encoded by MCR5172067.1.
- D-fructose-1,6-bisphosphate <-> Glycerone-phosphate + Glyceraldehyde3-phosphate in the cytosol. D-fructose-1,6-bisphosphate D-glyceraldehyde-3-phosphate-lyase (glycerone-phosphate-forming) (EC 4.1.2.13), encoded by MCR5171887.1.